One subsystem of Path2Models BMID000000141661, a genome-scale metabolic model of Yersinia pseudotuberculosis serotype I (strain IP32953): 14 reactions and 10 genes.
The model assigns no subsystems; reactions are grouped by the KEGG pathway of their KEGG reaction, so a group may be only a fragment of its pathway. Arrows are two-way because the pipeline did not curate directions.

reaction | equation | compartment | EC | gene rule | PMID
UDP-N-acetylmuramoyl-L-alanyl-D-glutamyl-meso-2,6-diaminoheptanedioate:D-alanyl-D-alanine ligase(ADP-forming) | H(+) + UDP-N-acetylmuramoyl-L-alanyl-D-glutamyl-6-carboxy-L-lysyl-D-alanyl-D-alanine + ADP + phosphate <=> UDP-N-acetylmuramoyl-L-alanyl-D-gamma-glutamyl-meso-2,6-diaminoheptanedioate(4-) + ATP + D-alanyl-D-alanine | intracellular | 6.3.2.10, 6.3.2.15 | YPTB0684 | -
D-alanine:D-alanine ligase (ADP-forming) | H(+) + D-alanyl-D-alanine + ADP + phosphate <=> 2 D-alanine zwitterion + ATP | intracellular | 6.3.2.4 | YPTB0690 | -
UDP-N-acetylmuramoyl-L-alanyl-D-glutamyl-L-lysine:alanyl-D-alanine ligase (ADP-forming) | H(+) + ADP + UDP-N-acetyl-alpha-D-muramoyl-L-alanyl-gamma-D-glutamyl-L-lysyl-D-alanyl-D-alanine + phosphate <=> ATP + D-alanyl-D-alanine + UDP-N-acetylmuramoyl-L-alanyl-D-gamma-glutamyl-L-lysine(3-) | intracellular | 6.3.2.10 | YPTB0684 | -
UDP-N-acetylmuramoyl-L-alanyl-D-glutamate:(L)-meso-2,6-diaminoheptanedioate gamma-ligase (ADP-forming) | H(+) + UDP-N-acetylmuramoyl-L-alanyl-D-gamma-glutamyl-meso-2,6-diaminoheptanedioate(4-) + ADP + phosphate <=> ATP + meso-2,6-diaminopimelic acid dizwitterion + UDP-N-acetylmuramoyl-L-alanyl-D-glutamate(4-) | intracellular | 6.3.2.13 | YPTB0683 | -
UDP-N-acetylmuramoyl-L-alanine:D-glutamate ligase(ADP-forming) | H(+) + ADP + phosphate + UDP-N-acetylmuramoyl-L-alanyl-D-glutamate(4-) <=> UDP-N-acetylmuramoyl-L-alaninate(3-) + ATP + D-glutamate | intracellular | 6.3.2.9 | YPTB0686 | -
UDP-N-acetylmuramate:L-alanine ligase (ADP-forming) | H(+) + UDP-N-acetylmuramoyl-L-alaninate(3-) + ADP + phosphate <=> ATP + L-alanine zwitterion + UDP-N-acetyl-alpha-D-muramate | intracellular | 6.3.2.8 | YPTB0689 | -
UDP-N-acetylmuramate:NADP+ oxidoreductase | H(+) + NADH(2-) + UDP-N-acetyl-3-O-(1-carboxylatovinyl)-alpha-D-glucosamine <=> UDP-N-acetyl-alpha-D-muramate + NAD(+) | intracellular | 1.1.1.158 | YPTB0272 | -
UDP-N-acetylmuramate:NADP+ oxidoreductase | H(+) + UDP-N-acetyl-3-O-(1-carboxylatovinyl)-alpha-D-glucosamine + NADPH <=> NADP(+) + UDP-N-acetyl-alpha-D-muramate | intracellular | 1.1.1.158 | YPTB0272 | -
undecaprenyl-diphosphate phosphohydrolase | H2O + Undecaprenyl diphosphate <=> H(+) + ditrans,octacis-undecaprenyl phosphate + phosphate | intracellular | 3.6.1.27 | YPTB3412 | -
UDPMurAc(oyl-L-Ala-D-gamma-Glu-L-Lys-D-Ala-D-Ala):undecaprenyl-phosphate phospho-N-acetylmuramoyl-pentapeptide-transferase | undecaprenyldiphosphonato-N-acetylmuramoyl-L-alanyl-D-gamma-glutamyl-L-lysyl-D-alanyl-D-alanine + UMP(2-) <=> UDP-N-acetyl-alpha-D-muramoyl-L-alanyl-gamma-D-glutamyl-L-lysyl-D-alanyl-D-alanine + ditrans,octacis-undecaprenyl phosphate | intracellular | 2.7.8.13 | YPTB0685 | -
UDP-N-acetylmuramoyl-L-alanyl-gamma-D-glutamyl-meso-2,6-diaminopimeloyl-D-alanyl-D-alanine:undecaprenyl-phosphate phospho-N-acetylmuramoyl-pentapeptide-transferase | UDP-N-acetylmuramoyl-L-alanyl-D-glutamyl-6-carboxy-L-lysyl-D-alanyl-D-alanine + ditrans,octacis-undecaprenyl phosphate <=> N-acetylmuramoyl-L-alanyl-D-glutamyl-meso-2,6-diaminopimelyl-D-alanyl-D-alanine-diphosphoundecaprenol + UMP(2-) | intracellular | 2.7.8.13 | YPTB0685 | -
UDP-N-acetyl-D-glucosamine:undecaprenyl-diphospho-N-acetylmuramoyl-L-alanyl-gamma-D-glutamyl-meso-2,6-diaminopimeloyl-D-alanyl-D-alanine 4-beta-N-acetylglucosaminlytransferase | H(+) + N-acetylmuramoyl-L-alanyl-D-glutamyl-meso-2,6-diaminopimelyl-D-alanyl-D-alanine-diphosphoundecaprenyl-N-acetylglucosamine + UDP <=> N-acetylmuramoyl-L-alanyl-D-glutamyl-meso-2,6-diaminopimelyl-D-alanyl-D-alanine-diphosphoundecaprenol + UDP-N-acetyl-alpha-D-glucosamine(2-) | intracellular | 2.4.1.227 | YPTB0688 | -
Phosphoenolpyruvate:UDP-N-acetyl-D-glucosamine 1-carboxyvinyl-transferase | UDP-N-acetyl-alpha-D-glucosamine(2-) + phosphoenolpyruvate <=> UDP-N-acetyl-3-O-(1-carboxylatovinyl)-alpha-D-glucosamine + phosphate | intracellular | 2.5.1.7 | YPTB3513 | -
UDP-N-acetyl-D-glucosamine:N-acetyl-alpha-D-muramyl(oyl-L-Ala-gamma-D-Glu-L-Lys-D-Ala-D-Ala)-diphosphoundecaprenol 4-beta-N-acetylglucosaminlytransferase | H(+) + undecaprenyldiphosphonato-N-acetyl-(N-acetylglucosaminyl)muramoyl-L-alanyl-gamma-D-glutamyl-L-lysyl-D-alanyl-D-alanine + UDP <=> undecaprenyldiphosphonato-N-acetylmuramoyl-L-alanyl-D-gamma-glutamyl-L-lysyl-D-alanyl-D-alanine + UDP-N-acetyl-alpha-D-glucosamine(2-) | intracellular | 2.4.1.227 | YPTB0688 | -

Subsystem: Peptidoglycan biosynthesis